heme degradation I in Thalassiosira pseudonana
Subsystem of phaeogem Thalassiosira pseudonana, a genome-scale metabolic model of Thalassiosira pseudonana. It holds 6 reactions and 4 genes.

1. ORP33 proteins (HEME-OXYGENASE-DECYCLIZING-RXN)
   protoheme + 3 dioxygen + 3 a reduced [NADPH-hemoprotein reductase] + 2 H+ -> 3 an oxidized [NADPH-hemoprotein reductase] + 3 H2O + (Z,Z)-biliverdin-IX α + Fe2+ + carbon monoxide  (cytosol)
   Genes: (THAPSDRAFT_270343) or (THAPSDRAFT_17865)

2. Bilirubin:NAD+ oxidoreductase (BILIVERDIN-REDUCTASE-RXN)
   (Z,Z)-biliverdin-IX α + NAD(P)H + H+ -> NAD(P)+ + (Z,Z)-bilirubin-IX α  (cytosol)
   Genes: THAPSDRAFT_9467

3. RXN-19358
   UDP-α-D-glucuronate + (Z,Z)-bilirubin-IX α -> UDP + C8-β-glucuronosyl-bilirubin-IX α  (cytosol)
   Genes: THAPSDRAFT_21071

4. RXN-19360
   UDP-α-D-glucuronate + C8-β-glucuronosyl-bilirubin-IX α -> UDP + bis(β-glucosyluronate)bilirubin-IX α  (cytosol)
   Genes: THAPSDRAFT_21071

5. RXN-19359
   UDP-α-D-glucuronate + (Z,Z)-bilirubin-IX α -> C12-β-glucuronosyl-bilirubin-IX α + UDP  (cytosol)
   Genes: THAPSDRAFT_21071

6. RXN-19361
   UDP-α-D-glucuronate + C12-β-glucuronosyl-bilirubin-IX α -> UDP + bis(β-glucosyluronate)bilirubin-IX α  (cytosol)
   Genes: THAPSDRAFT_21071